KBase model GCF_001456215.1: One carbon pool by folate
Organism: Staphylococcus aureus
8 reactions and 5 genes.
The model file names no subsystems; reactions are grouped by the subsystem or pathway that their identifiers have in BiGG, VMH, KEGG or MetaCyc, so a group may be only a fragment of its pathway.

1. 5-methyltetrahydrofolate:NADP+ oxidoreductase (rxn00910_c0), EC 1.5.1.20
   NADP + 5-Methyltetrahydrofolate ⇌ NADPH + H+ + 5-10-Methylenetetrahydrofolate  (cytosol)
   Genes: NI36_RS01695
   KEGG R01224

2. 5,10-methylenetetrahydrofolate:NADP+ oxidoreductase (rxn00907_c0), EC 1.5.1.5
   NADP + 5-10-Methylenetetrahydrofolate ⇌ NADPH + 5-10-Methenyltetrahydrofolate  (cytosol)
   Genes: NI36_RS05090
   KEGG R01220

3. 5,10-Methenyltetrahydrofolate 5-hydrolase(decyclizing) (rxn01211_c0), EC 3.5.4.9
   H2O + 5-10-Methenyltetrahydrofolate ⇌ H+ + 10-Formyltetrahydrofolate  (cytosol)
   Genes: NI36_RS09255 or NI36_RS05090
   KEGG R01655

4. Formate:tetrahydrofolate ligase (ADP-forming) (rxn00690_c0), EC 6.3.4.3
   ATP + Formate + Tetrahydrofolate ⇌ ADP + Phosphate + 10-Formyltetrahydrofolate  (cytosol)
   Genes: NI36_RS09255
   KEGG R00943

5. 5-methyltetrahydrofolate:NAD+ oxidoreductase (rxn04954_c0), EC 1.5.1.20
   NAD + 5-Methyltetrahydrofolate ⇌ NADH + H+ + 5-10-Methylenetetrahydrofolate  (cytosol)
   Genes: NI36_RS01695
   KEGG R07168

6. 5-Formyltetrahydrofolate cyclo-ligase (ADP-forming) (rxn01653_c0), EC 6.3.3.2
   ATP + 5-Formyltetrahydrofolate → ADP + Phosphate + 5-10-Methenyltetrahydrofolate  (cytosol)
   Genes: NI36_RS08330
   KEGG R02301

7. 5,6,7,8-Tetrahydrofolate:NADP+ oxidoreductase (rxn00686_c0), EC 1.5.1.3
   NADP + Tetrahydrofolate ⇌ NADPH + H+ + Dihydrofolate  (cytosol)
   Genes: NI36_RS07025
   KEGG R00939

8. Dihydrofolate:NADP+ oxidoreductase (rxn01602_c0), EC 1.5.1.3
   NADP + Dihydrofolate ⇌ NADPH + H+ + Folate  (cytosol)
   Genes: NI36_RS07025
   KEGG R02236